Histidine metabolism in Pseudomonas putida KT2440
Subsystem of m9-EX_glc_e7.44-controlContext_Model (extrevaro/e-merlin), a genome-scale metabolic model of Pseudomonas putida KT2440. It holds 18 reactions and 18 genes.
The model file names no subsystems; reactions are grouped by the subsystem or pathway that their identifiers have in BiGG, VMH, KEGG or MetaCyc, so a group may be only a fragment of its pathway.

1. Phosphoribosylpyrophosphate synthetase (PRPPS), EC 2.7.6.1
   ATP C10H12N5O13P3 + Alpha-D-Ribose 5-phosphate ⇌ AMP C10H12N5O7P + H+ + 5-Phospho-alpha-D-ribose 1-diphosphate  (cytosol)
   Genes: PP_0722

2. ATP phosphoribosyltransferase (ATPPRT), EC 2.4.2.17
   ATP C10H12N5O13P3 + 5-Phospho-alpha-D-ribose 1-diphosphate → Diphosphate + 1-(5-Phosphoribosyl)-ATP  (cytosol)
   Genes: PP_0965 and PP_4890

3. Phosphoribosyl-ATP pyrophosphatase (PRATPP), EC 3.6.1.31
   H2O + 1-(5-Phosphoribosyl)-ATP → H+ + Diphosphate + 1-(5-Phosphoribosyl)-AMP  (cytosol)
   Genes: PP_5015

4. Phosphoribosyl-AMP cyclohydrolase (PRAMPC_copy1), EC 3.5.4.19
   H2O + 1-(5-Phosphoribosyl)-AMP → 1-(5-Phosphoribosyl)-5-[(5-phosphoribosylamino)methylideneamino]imidazole-4-carboxamide  (cytosol)
   Genes: PP_5014

5. 1-(5-phosphoribosyl)-5-[(5-phosphoribosylamino)methylideneamino)imidazole-4-carboxamide isomerase (PRMICI_copy1), EC 5.3.1.16
   1-(5-Phosphoribosyl)-5-[(5-phosphoribosylamino)methylideneamino]imidazole-4-carboxamide ⇌ 5-[(5-phospho-1-deoxyribulos-1-ylamino)methylideneamino]-1-(5-phosphoribosyl)imidazole-4-carboxamide  (cytosol)
   Genes: PP_0292

6. Imidazole-glycerol-3-phosphate synthase (IG3PS), EC 2.4.2.-, 4.1.3.-, 4.3.2.
   L-Glutamine + 5-[(5-phospho-1-deoxyribulos-1-ylamino)methylideneamino]-1-(5-phosphoribosyl)imidazole-4-carboxamide → 5-Amino-1-(5-Phospho-D-ribosyl)imidazole-4-carboxamide + D-erythro-1-(Imidazol-4-yl)glycerol 3-phosphate + L-Glutamate + H+  (cytosol)
   Genes: PP_0290 and PP_0293

7. Imidazoleglycerol-phosphate dehydratase (IGPDH), EC 4.2.1.19
   D-erythro-1-(Imidazol-4-yl)glycerol 3-phosphate → 3-(Imidazol-4-yl)-2-oxopropyl phosphate + H2O  (cytosol)
   Genes: PP_0289

8. Histidinol-phosphate transaminase (HSTPT), EC 2.6.1.9
   L-Glutamate + 3-(Imidazol-4-yl)-2-oxopropyl phosphate → 2-Oxoglutarate + L-Histidinol phosphate  (cytosol)
   Genes: PP_0967

9. Histidinol-phosphatase (HISTP), EC 3.1.3.15
   H2O + L-Histidinol phosphate → L-Histidinol + Phosphate  (cytosol)
   Genes: PP_0059

10. Histidinol dehydrogenase (HISTD), EC 1.1.1.23
   H2O + L-Histidinol + 2 NAD+ → 3 H+ + L-Histidine + 2 NADH  (cytosol)
   Genes: PP_0966

11. Histidase r (HISDr), EC 4.3.1.3
   L-Histidine → Ammonium + Urocanate C6H5N2O2  (cytosol)
   Genes: PP_5032

12. Urocanase (URCN), EC 4.2.1.49
   H2O + Urocanate C6H5N2O2 → 4-Imidazolone-5-propanoate  (cytosol)
   Genes: PP_5033

13. Imidazolonepropionase (IZPN), EC 3.5.2, 3.5.2.7
   4-Imidazolone-5-propanoate + H2O → N-Formimidoyl-L-glutamate + H+  (cytosol)
   Genes: PP_5030

14. N formimino L glutamate inimohydrolase (FORGLUIH2)
   N-Formimidoyl-L-glutamate + H+ + H2O → N-Formyl-L-glutamate + Ammonium  (cytosol)
   Genes: PP_5036

15. N Formyl L glutamate amidohydrolase (NFORGLUAH2)
   N-Formyl-L-glutamate + H2O → Formate + L-Glutamate  (cytosol)
   Genes: PP_5029

16. Histidinol dehydrogenase, cytosol (HDH), EC 1.1.1.23
   H2O + L-Histidinol + 2 NAD+ → 4 H+ + L-Histidine + 2 NADH  (cytosol)
   Genes: PP_0966

17. 1-(5-phosphoribosyl)-5-[(5-phosphoribosylamino)methylideneamino)imidazole-4-carboxamide isomerase (PRMICI_copy2), EC 5.3.1.16
   1-(5-Phosphoribosyl)-5-[(5-phosphoribosylamino)methylideneamino]imidazole-4-carboxamide → 5-[(5-phospho-1-deoxyribulos-1-ylamino)methylideneamino]-1-(5-phosphoribosyl)imidazole-4-carboxamide  (cytosol)
   Genes: PP_0292 or PP_0293

18. Phosphoribosyl-AMP cyclohydrolase (PRAMPC_copy2), EC 3.5.4.19
   H2O + 1-(5-Phosphoribosyl)-AMP → 1-(5-Phosphoribosyl)-5-[(5-phosphoribosylamino)methylideneamino]imidazole-4-carboxamide  (cytosol)
   Genes: PP_3320 or PP_5014